Fatty acid synthesis in an organism or community that the file does not name
Subsystem of SRR9222117.asm1 (Gibbons-Lab/2021_microbiome_course_data), a genome-scale metabolic model of an organism or community that the file does not name. It holds 4 reactions and 6 genes.
The model file names no subsystems; reactions are grouped by the subsystem or pathway that their identifiers have in BiGG, VMH, KEGG or MetaCyc, so a group may be only a fragment of its pathway.

1. Fatty acid biosynthesis (n-C14:1) (FASC141ACP)
   Dodecanoyl-ACP (n-C12:0ACP) + 2 H+ + Malonyl-[acyl-carrier protein] + NADPH -> Acyl carrier protein + CO2 + H2O + NADP+ + Cis-tetradec-7-enoyl-[acyl-carrier protein] (n-C14:1)  (cytosol)
   Genes: (k141_158_4 and k141_158_5 and k141_158_7 and k141_158_8) or (k141_158_4 and k141_158_5 and k141_158_6 and k141_158_7 and k141_158_8)
   MetaNetX MNXR99417

2. B-ketoacyl synthetase (octadecanoate) (KAS13), EC 2.3.1.41
   Acetyl-CoA + 23 H+ + 8 Malonyl CoA + 16 NADPH -> 8 CO2 + 9 CoA + 7 H2O + 16 NADP+ + Octadecanoate (n-C18:0)  (cytosol)
   Genes: (k141_158_5 and k141_158_6 and k141_158_7 and k141_158_9) or (k141_158_4 and k141_158_5 and k141_158_6 and k141_158_7 and k141_158_9)
   MetaNetX MNXR100911

3. B-ketoacyl synthetase (n-C18:1) (KAS17)
   Acetyl-CoA + 22 H+ + 8 Malonyl CoA + 15 NADPH -> 8 CO2 + 9 CoA + 7 H2O + 15 NADP+ + Octadecenoate (n-C18:1)  (cytosol)
   Genes: (k141_158_5 and k141_158_6 and k141_158_7 and k141_158_9) or (k141_158_4 and k141_158_5 and k141_158_6 and k141_158_7 and k141_158_9)
   MetaNetX MNXR100915

4. B-ketoacyl synthetase (n-C16:1) (KAS7)
   Acetyl-CoA + 19 H+ + 7 Malonyl CoA + 13 NADPH -> 7 CO2 + 8 CoA + 6 H2O + Hexadecenoate (n-C16:1) + 13 NADP+  (cytosol)
   Genes: (k141_158_5 and k141_158_6 and k141_158_7 and k141_158_9) or (k141_158_4 and k141_158_5 and k141_158_6 and k141_158_7 and k141_158_9)
   MetaNetX MNXR100923

Genes: k141_158_4, k141_158_5, k141_158_7, k141_158_8, k141_158_6, k141_158_9